Cardiolipin Biosynthesis CL(18:2(9Z,12Z)/22:6(4Z,7Z,10Z,13Z,16Z,19Z)/18:4(6Z,9Z,12Z,15Z)/18:4(6Z,9Z,12Z,15Z)) (SMP0342812, PW348550)

Organism: Mus musculus
Category: Metabolite Pathway / Metabolic
Propagated by homology from PW257581

Summary:
Cardiolipin (CL) is an important component of the inner mitochondrial membrane where it constitutes about 20% of the total lipid composition. It is essential for the optimal function of numerous enzymes that are involved in mitochondrial energy metabolism (Wikipedia). Cardiolipin biosynthesis occurs mainly in the mitochondria, but there also exists an alternative synthesis route for CDP-diacylglycerol that takes place in the endoplasmic reticulum. This second route may supplement this pathway. All membrane-localized enzymes are coloured dark green in the image. First, dihydroxyacetone phosphate (or glycerone phosphate) from glycolysis is used by the cytosolic enzyme glycerol-3-phosphate dehydrogenase [NAD(+)] to synthesize sn-glycerol 3-phosphate. Second, the mitochondrial outer membrane enzyme glycerol-3-phosphate acyltransferase esterifies an acyl-group to the sn-1 position of sn-glycerol 3-phosphate to form 1-acyl-sn-glycerol 3-phosphate (lysophosphatidic acid or LPA). Third, the enzyme 1-acyl-sn-glycerol-3-phosphate acyltransferase converts LPA into phosphatidic acid (PA or 1,2-diacyl-sn-glycerol 3-phosphate) by esterifying an acyl-group to the sn-2 position of the glycerol backbone. PA is then transferred to the inner mitochondrial membrane to continue cardiolipin synthesis. Fourth, magnesium-dependent phosphatidate cytidylyltransferase catalyzes the conversion of PA into CDP-diacylglycerol. Fifth, CDP-diacylglycerol--glycerol-3-phosphate 3-phosphatidyltransferase synthesizes phosphatidylglycerophosphate (PGP). Sixth, phosphatidylglycerophosphatase and protein-tyrosine phosphatase dephosphorylates PGP to form phosphatidylglycerol (PG). Last, cardiolipin synthase catalyzes the synthesis of cardiolipin by transferring a phosphatidyl group from a second CDP-diacylglycerol to PG. It requires a divalent metal cation cofactor.

Reactions among these elements:
1. Dihydroxyacetone phosphate + NADH => Glycerol 3-phosphate + NAD; catalyst: Glycerol-3-phosphate dehydrogenase [NAD(+)], cytoplasmic (Gpd1)
2. Linoleoyl-CoA + Glycerol 3-phosphate => Coenzyme A + LysoPA(18:2(9Z,12Z)/0:0); catalyst: Glycerol-3-phosphate acyltransferase (Gpam), glycerol-3-phosphate acyltransferase
3. LysoPA(18:2(9Z,12Z)/0:0) + Docosahexaenoyl-CoA => PA(18:2(9Z,12Z)/22:6(4Z,7Z,10Z,13Z,16Z,19Z)) + Coenzyme A; catalyst: 1-Acyl-sn-glycerol-3-phosphate acyltransferase epsilon (Agpat5)
4. Cytidine triphosphate + PA(18:2(9Z,12Z)/22:6(4Z,7Z,10Z,13Z,16Z,19Z)) => Pyrophosphate + CDP-DG(18:2(9Z,12Z)/22:6(4Z,7Z,10Z,13Z,16Z,19Z)); catalyst: Phosphatidate cytidylyltransferase 2 (Cds2)
5. CDP-DG(18:2(9Z,12Z)/22:6(4Z,7Z,10Z,13Z,16Z,19Z)) + Glycerol 3-phosphate => PGP(18:2(9Z,12Z)/22:6(4Z,7Z,10Z,13Z,16Z,19Z)) + Cytidine monophosphate; catalyst: CDP-diacylglycerol--glycerol-3-phosphate 3-phosphatidyltransferase, mitochondrial (Pgs1)

Proteins:
Glycerol-3-phosphate dehydrogenase [NAD(+)], cytoplasmic (Gpd1, P13707); Glycerol-3-phosphate dehydrogenase [NAD(+)], cytoplasmic (Gpd1, Q5DTS5); 1-Acyl-sn-glycerol-3-phosphate acyltransferase epsilon (Agpat5, Q9D1E8); 1-acyl-sn-glycerol-3-phosphate acyltransferase epsilon (Agpat5, Q8CGN6); Phosphatidate cytidylyltransferase 2 (Cds2, Q99L43); Phosphatidate cytidylyltransferase 2 (Cds2, Q6NSU1); CDP-diacylglycerol--glycerol-3-phosphate 3-phosphatidyltransferase, mitochondrial (Pgs1, Q8BHF7); CDP-diacylglycerol--glycerol-3-phosphate 3-phosphatidyltransferase, mitochondrial (Pgs1, Q8R4R7); Phosphatidylglycerophosphatase and protein-tyrosine phosphatase 1 (Ptpmt1, Q66GT5); Phosphatidylglycerophosphatase and protein-tyrosine phosphatase 1 (Ptpmt1, Q9D622); Glycerol-3-phosphate acyltransferase; Cardiolipin synthase

Genes in the diagram:
Gpam, Crls1

Metabolites:
CDP-DG(18:2(9Z,12Z)/22:6(4Z,7Z,10Z,13Z,16Z,19Z)); Coenzyme A; Cytidine monophosphate; Cytidine triphosphate; Dihydroxyacetone phosphate; Docosahexaenoyl-CoA; Glycerol 3-phosphate; Hydrogen Ion; Linoleoyl-CoA; LysoPA(18:2(9Z,12Z)/0:0); NAD; NADH; PA(18:2(9Z,12Z)/22:6(4Z,7Z,10Z,13Z,16Z,19Z)); PG(16:0/16:0); PGP(18:2(9Z,12Z)/22:6(4Z,7Z,10Z,13Z,16Z,19Z)); Phosphate; Pyrophosphate; Water

References:
PMID 3027100, PMID 3755721, PMID 3015943, PMID 1721057, PMID 16682971, PMID 16141072